GCA_001025215.1 (dienerlab/2026_strain_course): glycine betaine degradation I
Organism: an organism or community that the file does not name
4 reactions and 3 genes.

- H2O + 2-iminiopropanoate => Pyruvate + NH3 in the cytosol. 2-iminopropanoate deaminase (EC 3.5.99.10), no gene assigned.
- L-Serine => Pyruvate + NH3 in the cytosol. L-serine ammonia-lyase (EC 4.3.1.19), encoded by AP012330_1_1780 or AP012330_1_1795. KEGG R00220, R00223; MetaNetX MNXR104339.
- H2O + Glycine + 5-10-Methylenetetrahydrofolate <=> L-Serine + Tetrahydrofolate in the cytosol. 5,10-Methylenetetrahydrofolate:glycine hydroxymethyltransferase (EC 2.1.2.1), encoded by AP012330_1_1001. KEGG R00945; MetaNetX MNXR100142.
- L-Serine + H4MPT => H2O + Glycine + 5,10-Methylenetetrahydromethanopterin in the cytosol. 5,10-methylenetetrahydromethanopterin:glycine hydroxymethyltransferase (EC 2.1.2.1), encoded by AP012330_1_1001. Closed in the default model.

Genes: AP012330_1_1780, AP012330_1_1795, AP012330_1_1001